Nitrogen cycle - Tolypothrix tenuis
KEGG pathway ttq01310
Organism: Tolypothrix tenuis (Prokaryotes > Bacteria > Cyanobacteriota > Tolypothrix)
Genes are placed on KEGG's reference pathway by orthology. The organism may not use every step.
Class: Pathway map

This map is essentially the same as map00910 Nitrogen metabolism, but an emphasis here is how chemical compounds are transformed as a biogeochemical cycle and how different microorganisms are involved in specific transformation processes represented by KEGG module M numbers. They include: nitrogen fixation of converting atmospheric nitrogen to ammonia by diazotrophs, such as Rhizobium and Klebsiella, nitrification or oxidation of ammonia to nitrite and nitrate by denitrifying bacteria, such as Nitrosospira, denitrification or reduction of nitrate ultimately to molecular nitrogen by denitrifying bacteria, such as Pseudomonas, dissimilatory nitrate reduction from nitrate to ammonia by many bacteria including Enterobacteria, and annamox or anaerobic ammonium oxidation for conversion of nitrite and ammonium ion directly to molecular nitrogen by certain Planctomycetota. In the nitrogen cycle, eukaryotes are involved only in the energy-consuming assimilatory nitrate reduction. More details of organism groups responsible for each transformation step can be viewed from Taxonomy mapping.

Assimilatory nitrate reduction, nitrate => ammonia (module M00531, complete in this genome):
(1) Nitrate => Nitrite. Nitrite + H2O + 2 Oxidized ferredoxin <=> Nitrate + 2 Reduced ferredoxin (R00791, EC 1.7.7.2). Catalysed by ferredoxin-nitrate reductase: NIES37_02260.
(2) Nitrite => Ammonia. Ammonia + 2 H2O + 6 Oxidized ferredoxin <=> Nitrite + 6 Reduced ferredoxin + 6 H+ (R00790, EC 1.7.7.1). Catalysed by ferredoxin-nitrite reductase: nirA (NIES37_02320), NIES37_35090.

Further reactions:
- Nitrogen => Ammonia. 16 ATP + Nitrogen + 8 Reduced ferredoxin + 8 H+ + 16 H2O <=> 16 Orthophosphate + 16 ADP + 8 Oxidized ferredoxin + 2 Ammonia + Hydrogen (R05185, EC 1.18.6.1). Catalysed by nitrogenase molybdenum-iron protein alpha chain: NIES37_19660, NIES37_49130; nitrogenase iron protein NifH: NIES37_19670, NIES37_39330, NIES37_39430, NIES37_49140, nifH2 (NIES37_51570); nitrogenase molybdenum-iron protein beta chain: NIES37_19650, NIES37_49120.
- Nitrogen => Ammonia. 12 Reduced ferredoxin + 12 H+ + Nitrogen + 40 ATP + 40 H2O <=> 12 Oxidized ferredoxin + 3 Hydrogen + 2 Ammonia + 40 ADP + 40 Orthophosphate (R12084, EC 1.18.6.2). Catalysed by vanadium-dependent nitrogenase alpha chain: NIES37_39140, NIES37_39370; vanadium-dependent nitrogenase beta chain: NIES37_39150.

Modules complete in this genome:
- Assimilatory nitrate reduction, nitrate => ammonia (M00531)
- Nitrogen fixation, nitrogen => ammonia (M00175)
